# ABC transporters - Gordonia sp. X0973
KEGG pathway goo02010
Organism: Gordonia sp. X0973 (Prokaryotes > Bacteria > Actinomycetota > Gordonia)
Genes are placed on KEGG's reference pathway by orthology. The organism may not use every step.
Only part of this genome's gene assignments is listed here.
Class: Environmental Information Processing > Membrane transport

The ATP-binding cassette (ABC) transporters form one of the largest known protein families, and are widespread in bacteria, archaea, and eukaryotes. They couple ATP hydrolysis to active transport of a wide variety of substrates such as ions, sugars, lipids, sterols, peptides, proteins, and drugs. The structure of a prokaryotic ABC transporter usually consists of three components; typically two integral membrane proteins each having six transmembrane segments, two peripheral proteins that bind and hydrolyze ATP, and a periplasmic (or lipoprotein) substrate-binding protein. Many of the genes for the three components form operons as in fact observed in many bacterial and archaeal genomes. On the other hand, in a typical eukaryotic ABC transporter, the membrane spanning protein and the ATP-binding protein are fused, forming a multi-domain protein with the membrane-spanning domain (MSD) and the nucleotide-binding domain (NBD).

[Interactions and regulation (reference wiring, genes placed by orthology)]
* Sulfate/Thiosulfate is linked to cysT (relation type not given).
* Orthophosphate is linked to the complex of pstA + pstC + pstS (relation type not given).
* Lipopolysaccharide is linked to HUN08_00745 [wzm] (relation type not given).
* Molybdate is linked to modA (relation type not given).
* Maltose/Maltodextrin is linked to ugpC (relation type not given).
* Galactose oligosaccharide/Cyclomaltodextrin/Maltodextrin is linked to ugpC (relation type not given).
* Melibiose/Raffinose/Isomaltotriose is linked to ugpC (relation type not given).
* Mannitol/D-Sorbitol is linked to ugpC (relation type not given).
* Sucrose/Maltose/alpha,alpha-Trehalose is linked to ugpC (relation type not given).
* Glutathione is linked to HUN08_16710 [gsiA] (relation type not given).
* Cellobiose is linked to ugpC (relation type not given).
* alpha-1,5-L-Arabinobiose/alpha-1,5-L-Arabinotriose/alpha-1,5-L-Arabinotetraose is linked to ugpC (relation type not given).
* Chitobiose is linked to ugpC (relation type not given).
* Phospholipid is linked to HUN08_14980 [mlaD] group (HUN08_14980 [mlaD], HUN08_14990 [mlaD], HUN08_15580 [mlaD], HUN08_15600 [mlaD], HUN08_15605 [mlaD]) (relation type not given).
* D-Glucose/D-Mannose is linked to ugpC (relation type not given).
* AI-2/D-Ribose/D-Xylose is linked to the complex of HUN08_17630 [rbsC] + HUN08_17635 [rbsB] (relation type not given).

[Genes]
* modA (HUN08_06720): molybdate transport system substrate-binding protein [K02020]
* pstC (HUN08_04745): phosphate transport system permease protein [K02037]
* pstA (HUN08_04750): phosphate transport system permease protein [K02038]
* pstS (HUN08_04740): phosphate transport system substrate-binding protein [K02040]
* cysT (HUN08_11470): sulfate/thiosulfate transport system permease protein [K02046]
* HUN08_14980: MCE family protein [K02067]
* HUN08_14990: MCE family protein [K02067]
* HUN08_15580: MCE family protein [K02067]
* HUN08_15600: MCE family protein [K02067]
* HUN08_15605: MCE family protein [K02067]
* HUN08_00745: ABC transporter permease [K09690]
* ftsE (HUN08_13105): cell division transport system ATP-binding protein [K09812]
* ugpC (HUN08_06115): multiple sugar transport system ATP-binding protein [K10112; EC 7.5.2.-]
* HUN08_17635: substrate-binding domain-containing protein [K10439]
* HUN08_17630: SMP-30/gluconolactonase/LRE family protein [K10440]
* HUN08_16710: ABC transporter ATP-binding protein [K13892]
* HUN08_00395: ABC transporter ATP-binding protein [K14698; EC 7.-.-.-]
* cydC (HUN08_03235): ATP-binding cassette, subfamily C, bacterial CydC [K16012]
* cydD (HUN08_03230): ATP-binding cassette, subfamily C, bacterial CydD [K16013]
* HUN08_15730: ABC transporter ATP-binding protein [K18888]
